BiGGr 562_58144: Cell Envelope Biosynthesis
Organism: Escherichia coli (genome 562.58144)
138 reactions and 52 genes.
The model file names no subsystems; reactions are grouped by the subsystem or pathway that their identifiers have in BiGG, VMH, KEGG or MetaCyc, so a group may be only a fragment of its pathway.

reaction | equation | compartment | EC | gene rule | PMID
PGAMT: phosphoglucosamine mutase | alpha-D-glucosamine 1-phosphate(1-) ⇌ alpha-D-glucosamine 6-phosphate(1-) | cytosol | 5.4.2.10 | MBHGLPMA_00554 | -
GLUR: glutamate racemase | D-glutamate(1-) ⇌ L-glutamate(1-) | cytosol | 5.1.1.3 | MBHGLPMA_04276 | -
__Ecoli_panGEMs__TDPAGTA: DTDP-4-amino-4,6-dideoxy-D-glucose transaminase | dTDP-4-dehydro-6-deoxy-alpha-D-glucose(2-) + L-glutamate(1-) → DTDP-4-amino-4,6-dideoxy-D-galactose + 2-oxoglutarate(2-) | cytosol | - | MBHGLPMA_04463 | -
__Ecoli_panGEMs__TDPADGAT: DTDP-4-amino-4,6-dideoxy-D-glucose acetyltransferase | DTDP-4-amino-4,6-dideoxy-D-galactose + acetyl-CoA(4-) → DTDP-4-acetamido-4,6-dideoxy-D-galactose + coenzyme A(4-) + hydron | cytosol | - | MBHGLPMA_04464 | -
__Ecoli_panGEMs__AADDGT: DTDP-N-4-acetamido-4,6-dideoxy-D-galactose transferase | DTDP-4-acetamido-4,6-dideoxy-D-galactose + beta-D-ManNAcA-(1->4)-alpha-D-GlcNAc-1-diphospho-ditrans,polycis-undecaprenol(3-) → dTDP(3-) + hydron + alpha-D-FucNAc4-(1->4)-beta-D-ManNAcA-(1->4)-D-GlcNAc-undecaprenyl diphosphate(3-) | cytosol | - | MBHGLPMA_04461 | -
UAGDP: UDP-N-acetylglucosamine diphosphorylase | N-acetyl-alpha-D-glucosamine 1-phosphate(2-) + hydron + UTP(4-) → diphosphate(3-) + UDP-N-acetyl-alpha-D-glucosamine(2-) | cytosol | 2.7.7.23 | MBHGLPMA_04525 | -
UAGCVT_1: UDP-N-acetylglucosamine 1-carboxyvinyltransferase | phosphonatoenolpyruvate + UDP-N-acetyl-alpha-D-glucosamine(2-) → phosphate + UDP-N-acetyl-3-O-(1-carboxylatovinyl)-alpha-D-glucosamine(3-) | cytosol | - | MBHGLPMA_00541 | -
UAPGR: UDP-N-acetylenolpyruvoylglucosamine reductase | hydron + NADPH(4-) + UDP-N-acetyl-3-O-(1-carboxylatovinyl)-alpha-D-glucosamine(3-) → NADP(3-) + UDP-N-acetyl-alpha-D-muramate(3-) | cytosol | 1.3.1.98 | MBHGLPMA_04271 | -
__Ecoli_panGEMs__3OAR120: 3-oxoacyl-[acyl-carrier-protein] reductase (n-C12:0) | 3-Oxododecanoyl-[acyl-carrier protein] + hydron + NADPH(4-) ⇌ (R)-3-Hydroxydodecanoyl-[acyl-carrier protein] + NADP(3-) | cytosol | - | MBHGLPMA_01766 | -
__Ecoli_panGEMs__3HAD120: 3-hydroxyacyl-[acyl-carrier-protein] dehydratase (n-C12:0) | (R)-3-Hydroxydodecanoyl-[acyl-carrier protein] → Trans-Dodec-2-enoyl-[acyl-carrier protein] + H2O | cytosol | - | MBHGLPMA_03657 or MBHGLPMA_01615 | -
__Ecoli_panGEMs__EAR120y: Enoyl-[acyl-carrier-protein] reductase (NADPH) (n-C12:0) | Trans-Dodec-2-enoyl-[acyl-carrier protein] + hydron + NADPH(4-) → Dodecanoyl-ACP (n-C12:0ACP) + NADP(3-) | cytosol | - | MBHGLPMA_02010 | -
__Ecoli_panGEMs__3OAS140: 3-oxoacyl-[acyl-carrier-protein] synthase (n-C14:0) | Dodecanoyl-ACP (n-C12:0ACP) + Malonyl-[acyl-carrier protein] + hydron → 3-Oxotetradecanoyl-[acyl-carrier protein] + Acyl carrier protein + CO2 | cytosol | - | MBHGLPMA_03080 or MBHGLPMA_01768 | -
__Ecoli_panGEMs__3OAR140: 3-oxoacyl-[acyl-carrier-protein] reductase (n-C14:0) | 3-Oxotetradecanoyl-[acyl-carrier protein] + hydron + NADPH(4-) ⇌ (R)-3-Hydroxytetradecanoyl-[acyl-carrier protein] + NADP(3-) | cytosol | - | MBHGLPMA_01766 | -
__Ecoli_panGEMs__3HAD140: 3-hydroxyacyl-[acyl-carrier-protein] dehydratase (n-C14:0) | (R)-3-Hydroxytetradecanoyl-[acyl-carrier protein] → Trans-Tetradec-2-enoyl-[acyl-carrier protein] + H2O | cytosol | - | MBHGLPMA_01615 or MBHGLPMA_03657 | -
__Ecoli_panGEMs__EAR140x: Enoyl-[acyl-carrier-protein] reductase (NADH) (n-C14:0) | Trans-Tetradec-2-enoyl-[acyl-carrier protein] + hydron + NADH(2-) → Myristoyl-ACP (n-C14:0ACP) + NAD(1-) | cytosol | - | MBHGLPMA_02010 | -
__Ecoli_panGEMs__3OAS160: 3-oxoacyl-[acyl-carrier-protein] synthase (n-C16:0) | Malonyl-[acyl-carrier protein] + Myristoyl-ACP (n-C14:0ACP) + hydron → 3-Oxohexadecanoyl-[acyl-carrier protein] + Acyl carrier protein + CO2 | cytosol | - | MBHGLPMA_03080 or MBHGLPMA_01768 | -
__Ecoli_panGEMs__3OAR160: 3-oxoacyl-[acyl-carrier-protein] reductase (n-C16:0) | 3-Oxohexadecanoyl-[acyl-carrier protein] + hydron + NADPH(4-) ⇌ R-3-hydroxypalmitoyl-[acyl-carrier protein] + NADP(3-) | cytosol | - | MBHGLPMA_01766 | -
__Ecoli_panGEMs__3HAD160: 3-hydroxyacyl-[acyl-carrier-protein] dehydratase (n-C16:0) | R-3-hydroxypalmitoyl-[acyl-carrier protein] → Trans-Hexadec-2-enoyl-[acyl-carrier protein] + H2O | cytosol | - | MBHGLPMA_01615 or MBHGLPMA_03657 | -
__Ecoli_panGEMs__EAR160y: Enoyl-[acyl-carrier-protein] reductase (NADPH) (n-C16:0) | Trans-Hexadec-2-enoyl-[acyl-carrier protein] + hydron + NADPH(4-) → Palmitoyl-ACP (n-C16:0ACP) + NADP(3-) | cytosol | - | MBHGLPMA_02010 | -
__Ecoli_panGEMs__3OAS180: 3-oxoacyl-[acyl-carrier-protein] synthase (n-C18:0) | Malonyl-[acyl-carrier protein] + Palmitoyl-ACP (n-C16:0ACP) + hydron → 3-Oxooctadecanoyl-[acyl-carrier protein] + Acyl carrier protein + CO2 | cytosol | - | MBHGLPMA_01768 or MBHGLPMA_03080 | -
__Ecoli_panGEMs__3OAR180: 3-oxoacyl-[acyl-carrier-protein] reductase (n-C18:0) | 3-Oxooctadecanoyl-[acyl-carrier protein] + hydron + NADPH(4-) ⇌ (R)-3-Hydroxyoctadecanoyl-[acyl-carrier protein] + NADP(3-) | cytosol | - | MBHGLPMA_01766 | -
__Ecoli_panGEMs__3HAD180: 3-hydroxyacyl-[acyl-carrier-protein] dehydratase (n-C18:0) | (R)-3-Hydroxyoctadecanoyl-[acyl-carrier protein] → Trans-octadec-2-enoyl-[acyl-carrier protein] + H2O | cytosol | - | MBHGLPMA_01615 or MBHGLPMA_03657 | -
__Ecoli_panGEMs__EAR180x: Enoyl-[acyl-carrier-protein] reductase (NADH) (n-C18:0) | Trans-octadec-2-enoyl-[acyl-carrier protein] + hydron + NADH(2-) → Octadecanoyl-ACP (n-C18:0ACP) + NAD(1-) | cytosol | - | MBHGLPMA_02010 | -
UDPGD: UDPglucose 6-dehydrogenase | H2O + 2 NAD(1-) + UDP-alpha-D-glucose(2-) → 3 hydron + 2 NADH(2-) + UDP-alpha-D-glucuronate(3-) | cytosol | 1.1.1.22 | MBHGLPMA_02809 | -
G1PTT: glucose-1-phosphate thymidylyltransferase | dTTP(4-) + D-glucopyranose 1-phosphate(2-) + hydron → dTDP-alpha-D-glucose(2-) + diphosphate(3-) | cytosol | 2.7.7.24 | MBHGLPMA_04465 | -
TDPGDH: dTDPglucose 4,6-dehydratase | dTDP-alpha-D-glucose(2-) → dTDP-4-dehydro-6-deoxy-alpha-D-glucose(2-) + H2O | cytosol | 4.2.1.46 | MBHGLPMA_04466 | -
TDPDRE: dTDP-4-dehydrorhamnose 3,5-epimerase | dTDP-4-dehydro-6-deoxy-alpha-D-glucose(2-) → dTDP-4-dehydro-beta-L-rhamnose(2-) | cytosol | 5.1.3.13 | GAP | -
TDPDRR: dTDP-4-dehydrorhamnose reductase | dTDP-4-dehydro-beta-L-rhamnose(2-) + hydron + NADPH(4-) → dTDP-6-deoxy-beta-L-mannose(2-) + NADP(3-) | cytosol | 1.1.1.133 | GAP | -
__Ecoli_panGEMs__3OAR60: 3-oxoacyl-[acyl-carrier-protein] reductase (n-C6:0) | 3-Oxohexanoyl-[acyl-carrier protein] + hydron + NADPH(4-) ⇌ (R)-3-Hydroxyhexanoyl-[acyl-carrier protein] + NADP(3-) | cytosol | - | MBHGLPMA_01766 | -
__Ecoli_panGEMs__3HAD60: 3-hydroxyacyl-[acyl-carrier-protein] dehydratase (n-C6:0) | (R)-3-Hydroxyhexanoyl-[acyl-carrier protein] → Trans-Hex-2-enoyl-[acyl-carrier protein] + H2O | cytosol | - | MBHGLPMA_01615 or MBHGLPMA_03657 | -
__Ecoli_panGEMs__EAR60y: Enoyl-[acyl-carrier-protein] reductase (NADPH) (n-C6:0) | Trans-Hex-2-enoyl-[acyl-carrier protein] + hydron + NADPH(4-) → Hexanoyl-ACP (n-C6:0ACP) + NADP(3-) | cytosol | - | MBHGLPMA_02010 | -
__Ecoli_panGEMs__3OAS80: 3-oxoacyl-[acyl-carrier-protein] synthase (n-C8:0) | Hexanoyl-ACP (n-C6:0ACP) + Malonyl-[acyl-carrier protein] + hydron → 3-Oxooctanoyl-[acyl-carrier protein] + Acyl carrier protein + CO2 | cytosol | - | MBHGLPMA_03080 or MBHGLPMA_01768 | -
__Ecoli_panGEMs__3OAR80: 3-oxoacyl-[acyl-carrier-protein] reductase (n-C8:0) | 3-Oxooctanoyl-[acyl-carrier protein] + hydron + NADPH(4-) ⇌ (R)-3-Hydroxyoctanoyl-[acyl-carrier protein] + NADP(3-) | cytosol | - | MBHGLPMA_01766 | -
__Ecoli_panGEMs__3HAD80: 3-hydroxyacyl-[acyl-carrier-protein] dehydratase (n-C8:0) | (R)-3-Hydroxyoctanoyl-[acyl-carrier protein] → Trans-Oct-2-enoyl-[acyl-carrier protein] + H2O | cytosol | - | MBHGLPMA_01615 or MBHGLPMA_03657 | -
__Ecoli_panGEMs__EAR80y: Enoyl-[acyl-carrier-protein] reductase (NADPH) (n-C8:0) | Trans-Oct-2-enoyl-[acyl-carrier protein] + hydron + NADPH(4-) → Octanoyl-ACP (n-C8:0ACP) + NADP(3-) | cytosol | - | MBHGLPMA_02010 | -
__Ecoli_panGEMs__3OAS100: 3-oxoacyl-[acyl-carrier-protein] synthase (n-C10:0) | Malonyl-[acyl-carrier protein] + Octanoyl-ACP (n-C8:0ACP) + hydron → 3-Oxodecanoyl-[acyl-carrier protein] + Acyl carrier protein + CO2 | cytosol | - | MBHGLPMA_03080 or MBHGLPMA_01768 | -
__Ecoli_panGEMs__3OAR100: 3-oxoacyl-[acyl-carrier-protein] reductase (n-C10:0) | 3-Oxodecanoyl-[acyl-carrier protein] + hydron + NADPH(4-) ⇌ (R)-3-Hydroxydecanoyl-[acyl-carrier protein] + NADP(3-) | cytosol | - | MBHGLPMA_01766 | -
__Ecoli_panGEMs__3HAD100: 3-hydroxyacyl-[acyl-carrier-protein] dehydratase (n-C10:0) | (R)-3-Hydroxydecanoyl-[acyl-carrier protein] → Trans-Dec-2-enoyl-[acyl-carrier protein] + H2O | cytosol | - | MBHGLPMA_01615 or MBHGLPMA_03657 | -
__Ecoli_panGEMs__T2DECAI: Trans-2-decenoyl-ACP isomerase | Trans-Dec-2-enoyl-[acyl-carrier protein] ⇌ Cis-dec-3-enoyl-[acyl-carrier protein] (n-C10:1) | cytosol | - | MBHGLPMA_01615 | -
__Ecoli_panGEMs__3OAS121: 3-oxoacyl-[acyl-carrier-protein] synthase (n-C12:1) | Cis-dec-3-enoyl-[acyl-carrier protein] (n-C10:1) + Malonyl-[acyl-carrier protein] + hydron → 3-oxo-cis-dodec-5-enoyl-[acyl-carrier protein] + Acyl carrier protein + CO2 | cytosol | - | MBHGLPMA_03080 | -
__Ecoli_panGEMs__3OAR121: 3-oxoacyl-[acyl-carrier-protein] reductase (n-C12:1) | 3-oxo-cis-dodec-5-enoyl-[acyl-carrier protein] + hydron + NADPH(4-) → (R)-3-hydroxy-cis-dodec-5-enoyl-[acyl-carrier protein] + NADP(3-) | cytosol | - | MBHGLPMA_01766 | -
__Ecoli_panGEMs__3HAD121: 3-hydroxyacyl-[acyl-carrier-protein] dehydratase (n-C12:1) | (R)-3-hydroxy-cis-dodec-5-enoyl-[acyl-carrier protein] → Trans-3-cis-5-dodecenoyl-[acyl-carrier protein] + H2O | cytosol | - | MBHGLPMA_01615 or MBHGLPMA_03657 | -
__Ecoli_panGEMs__EAR121y: Enoyl-[acyl-carrier-protein] reductase (NADPH) (n-C12:1) | Trans-3-cis-5-dodecenoyl-[acyl-carrier protein] + hydron + NADPH(4-) → Cis-dodec-5-enoyl-[acyl-carrier protein] (n-C12:1) + NADP(3-) | cytosol | - | MBHGLPMA_02010 | -
__Ecoli_panGEMs__3OAS141: 3-oxoacyl-[acyl-carrier-protein] synthase (n-C14:1) | Cis-dodec-5-enoyl-[acyl-carrier protein] (n-C12:1) + Malonyl-[acyl-carrier protein] + hydron → 3-oxo-cis-myristol-7-eoyl-[acyl-carrier protein] + Acyl carrier protein + CO2 | cytosol | - | MBHGLPMA_03080 | -
__Ecoli_panGEMs__3OAR141: 3-oxoacyl-[acyl-carrier-protein] reductase (n-C14:1) | 3-oxo-cis-myristol-7-eoyl-[acyl-carrier protein] + hydron + NADPH(4-) → (R)-3-hydroxy-cis-myristol-7-eoyl-[acyl-carrier protein] + NADP(3-) | cytosol | - | MBHGLPMA_01766 | -
__Ecoli_panGEMs__3HAD141: 3-hydroxyacyl-[acyl-carrier-protein] dehydratase (n-C14:1) | (R)-3-hydroxy-cis-myristol-7-eoyl-[acyl-carrier protein] → Trans-3-cis-7-myristoleoyl-[acyl-carrier protein] + H2O | cytosol | - | MBHGLPMA_01615 or MBHGLPMA_03657 | -
__Ecoli_panGEMs__EAR141y: Enoyl-[acyl-carrier-protein] reductase (NADPH) (n-C14:1) | Trans-3-cis-7-myristoleoyl-[acyl-carrier protein] + hydron + NADPH(4-) → Cis-tetradec-7-enoyl-[acyl-carrier protein] (n-C14:1) + NADP(3-) | cytosol | - | MBHGLPMA_02010 | -
__Ecoli_panGEMs__3OAS161: 3-oxoacyl-[acyl-carrier-protein] synthase (n-C16:1) | Malonyl-[acyl-carrier protein] + Cis-tetradec-7-enoyl-[acyl-carrier protein] (n-C14:1) + hydron → 3-oxo-cis-palm-9-eoyl-[acyl-carrier protein] + Acyl carrier protein + CO2 | cytosol | - | MBHGLPMA_03080 | -
__Ecoli_panGEMs__3OAR161: 3-oxoacyl-[acyl-carrier-protein] reductase (n-C16:1) | 3-oxo-cis-palm-9-eoyl-[acyl-carrier protein] + hydron + NADPH(4-) → (R)-3-hydroxy-cis-palm-9-eoyl-[acyl-carrier protein] + NADP(3-) | cytosol | - | MBHGLPMA_01766 | -
__Ecoli_panGEMs__3HAD161: 3-hydroxyacyl-[acyl-carrier-protein] dehydratase (n-C16:1) | (R)-3-hydroxy-cis-palm-9-eoyl-[acyl-carrier protein] → Trans-3-cis-9-palmitoleoyl-[acyl-carrier protein] + H2O | cytosol | - | MBHGLPMA_01615 or MBHGLPMA_03657 | -
__Ecoli_panGEMs__EAR161x: Enoyl-[acyl-carrier-protein] reductase (NADH) (n-C16:1) | Trans-3-cis-9-palmitoleoyl-[acyl-carrier protein] + hydron + NADH(2-) → Cis-hexadec-9-enoyl-[acyl-carrier protein] (n-C16:1) + NAD(1-) | cytosol | - | MBHGLPMA_02010 | -
__Ecoli_panGEMs__3OAS181: 3-oxoacyl-[acyl-carrier-protein] synthase (n-C18:1) | Cis-hexadec-9-enoyl-[acyl-carrier protein] (n-C16:1) + Malonyl-[acyl-carrier protein] + hydron → 3-oxo-cis-vacc-11-enoyl-[acyl-carrier protein] + Acyl carrier protein + CO2 | cytosol | - | MBHGLPMA_01768 | -
__Ecoli_panGEMs__3OAR181: 3-oxoacyl-[acyl-carrier-protein] reductase (n-C18:1) | 3-oxo-cis-vacc-11-enoyl-[acyl-carrier protein] + hydron + NADPH(4-) → (R)-3-hydroxy-cis-vacc-11-enoyl-[acyl-carrier protein] + NADP(3-) | cytosol | - | MBHGLPMA_01766 | -
__Ecoli_panGEMs__3HAD181: 3-hydroxyacyl-[acyl-carrier-protein] dehydratase (n-C18:1) | (R)-3-hydroxy-cis-vacc-11-enoyl-[acyl-carrier protein] → Trans-3-cis-11-vacceoyl-[acyl-carrier protein] + H2O | cytosol | - | MBHGLPMA_01615 or MBHGLPMA_03657 | -
__Ecoli_panGEMs__EAR181x: Enoyl-[acyl-carrier-protein] reductase (NADH) (n-C18:1) | Trans-3-cis-11-vacceoyl-[acyl-carrier protein] + hydron + NADH(2-) → Cis-octadec-11-enoyl-[acyl-carrier protein] (n-C18:1) + NAD(1-) | cytosol | - | MBHGLPMA_02010 | -
UACMAMO: UDP-N-acetyl-D-mannosamine oxidoreductase | H2O + 2 NAD(1-) + UDP-N-acetyl-alpha-D-mannosamine(2-) → 3 hydron + 2 NADH(2-) + UDP-N-acetyl-alpha-D-mannosaminouronate(3-) | cytosol | 1.1.1.336 | MBHGLPMA_04467 | -
GALUi: UTP-glucose-1-phosphate uridylyltransferase (irreversible) | D-glucopyranose 1-phosphate(2-) + hydron + UTP(4-) → diphosphate(3-) + UDP-alpha-D-glucose(2-) | cytosol | 2.7.7.64, 2.7.7.9 | MBHGLPMA_02832 | -
UDPGPT: undecaprenyl-phosphate glucose phosphotransferase | ditrans,polycis-undecaprenyl phosphate(2-) + UDP-alpha-D-glucose(2-) ⇌ alpha-D-glucosyl ditrans,polycis-undecaprenyl diphosphate(2-) + uridine 5'-monophosphate(2-) | cytosol | - | MBHGLPMA_02815 | -
ALAALAr: D-alanine-D-alanine ligase (reversible) | 2 D-alanine + ATP(4-) ⇌ ADP(3-) + D-alanyl-D-alanine zwitterion + hydron + phosphate | cytosol | 6.3.2.4 | MBHGLPMA_01021 or MBHGLPMA_03743 | -
UGMDDS: UDP-N-acetylmuramoyl-L-alanyl-D-glutamyl-meso-2,6-diaminopimeloyl-D-alanyl-D-alanine synthetase | D-alanyl-D-alanine zwitterion + ATP(4-) + UDP-N-acetyl-alpha-D-muramoyl-L-alanyl-D-gamma-glutamyl-meso-2,6-diaminoheptanedioate(4-) → ADP(3-) + hydron + phosphate + UDP-N-acetylmuramoyl-L-alanyl-gamma-D-glutamyl-meso-2,6-diaminopimeloyl-D-alanyl-D-alaninate(4-) | cytosol | 6.3.2.10 | MBHGLPMA_03749 | -
__Ecoli_panGEMs__EAR141x: Enoyl-[acyl-carrier-protein] reductase (NADH) (n-C14:1) | Trans-3-cis-7-myristoleoyl-[acyl-carrier protein] + hydron + NADH(2-) → Cis-tetradec-7-enoyl-[acyl-carrier protein] (n-C14:1) + NAD(1-) | cytosol | - | MBHGLPMA_02010 | -
__Ecoli_panGEMs__FA141ACPHi: Fatty-acyl-ACP hydrolase | Cis-tetradec-7-enoyl-[acyl-carrier protein] (n-C14:1) + H2O → Acyl carrier protein + hydron + myristoleate | cytosol | - | MBHGLPMA_01044 | -
__Ecoli_panGEMs__AACPS1: Acyl-[acyl-carrier-protein] synthetase (n-C14:0) | Acyl carrier protein + ATP(4-) + tetradecanoate → Myristoyl-ACP (n-C14:0ACP) + adenosine 5'-monophosphate(2-) + diphosphate(3-) | cytosol | - | MBHGLPMA_01767 and MBHGLPMA_00905 | -
__Ecoli_panGEMs__FA140ACPHi: Fatty-acyl-ACP hydrolase | Myristoyl-ACP (n-C14:0ACP) + H2O → Acyl carrier protein + hydron + tetradecanoate | cytosol | - | MBHGLPMA_01044 | -
__Ecoli_panGEMs__AACPS2: Acyl-[acyl-carrier-protein] synthetase  (n-C14:1) | Acyl carrier protein + ATP(4-) + myristoleate → Cis-tetradec-7-enoyl-[acyl-carrier protein] (n-C14:1) + adenosine 5'-monophosphate(2-) + diphosphate(3-) | cytosol | - | MBHGLPMA_01767 and MBHGLPMA_00905 | -
__Ecoli_panGEMs__AACPS3: Acyl-[acyl-carrier-protein] synthetase  (n-C16:0) | Acyl carrier protein + ATP(4-) + hexadecanoate → Palmitoyl-ACP (n-C16:0ACP) + adenosine 5'-monophosphate(2-) + diphosphate(3-) | cytosol | - | MBHGLPMA_01767 and MBHGLPMA_00905 | -
__Ecoli_panGEMs__FA160ACPHi: Fatty-acyl-ACP hydrolase | Palmitoyl-ACP (n-C16:0ACP) + H2O → Acyl carrier protein + hydron + hexadecanoate | cytosol | - | MBHGLPMA_01044 | -
__Ecoli_panGEMs__AACPS4: Acyl-[acyl-carrier-protein] synthetase  (n-C16:1) | Acyl carrier protein + ATP(4-) + palmitoleate → Cis-hexadec-9-enoyl-[acyl-carrier protein] (n-C16:1) + adenosine 5'-monophosphate(2-) + diphosphate(3-) | cytosol | - | MBHGLPMA_00905 and MBHGLPMA_01767 | -
__Ecoli_panGEMs__FA161ACPHi: Fatty-acyl-ACP hydrolase | Cis-hexadec-9-enoyl-[acyl-carrier protein] (n-C16:1) + H2O → Acyl carrier protein + hydron + palmitoleate | cytosol | - | MBHGLPMA_01044 | -
__Ecoli_panGEMs__AACPS5: Acyl-[acyl-carrier-protein] synthetase  (n-C18:1) | Acyl carrier protein + ATP(4-) + oleate → Cis-octadec-11-enoyl-[acyl-carrier protein] (n-C18:1) + adenosine 5'-monophosphate(2-) + diphosphate(3-) | cytosol | - | MBHGLPMA_01767 and MBHGLPMA_00905 | -
__Ecoli_panGEMs__AACPS8: Acyl-[acyl-carrier-protein] synthetase  (n-C10:0) | Acyl carrier protein + ATP(4-) + decanoate → Decanoyl-ACP (n-C10:0ACP) + adenosine 5'-monophosphate(2-) + diphosphate(3-) | cytosol | - | MBHGLPMA_01767 and MBHGLPMA_00905 | -
__Ecoli_panGEMs__3OAS120: 3-oxoacyl-[acyl-carrier-protein] synthase (n-C12:0) | Decanoyl-ACP (n-C10:0ACP) + Malonyl-[acyl-carrier protein] + hydron → 3-Oxododecanoyl-[acyl-carrier protein] + Acyl carrier protein + CO2 | cytosol | - | MBHGLPMA_01768 or MBHGLPMA_03080 | -
__Ecoli_panGEMs__AACPS9: Acyl-[acyl-carrier-protein] synthetase  (n-C8:0) | Acyl carrier protein + ATP(4-) + octanoate → Octanoyl-ACP (n-C8:0ACP) + adenosine 5'-monophosphate(2-) + diphosphate(3-) | cytosol | - | MBHGLPMA_01767 and MBHGLPMA_00905 | -
__Ecoli_panGEMs__FA80ACPHi: Fatty-acyl-ACP hydrolase | Octanoyl-ACP (n-C8:0ACP) + H2O → Acyl carrier protein + hydron + octanoate | cytosol | - | MBHGLPMA_01044 | -
__Ecoli_panGEMs__AACPS6: Acyl-[acyl-carrier-protein] synthetase  (n-C18:0) | Acyl carrier protein + ATP(4-) + octadecanoate → Octadecanoyl-ACP (n-C18:0ACP) + adenosine 5'-monophosphate(2-) + diphosphate(3-) | cytosol | - | MBHGLPMA_01767 and MBHGLPMA_00905 | -
__Ecoli_panGEMs__AACPS7: Acyl-[acyl-carrier-protein] synthetase  (n-C12:0) | Acyl carrier protein + ATP(4-) + dodecanoate → Dodecanoyl-ACP (n-C12:0ACP) + adenosine 5'-monophosphate(2-) + diphosphate(3-) | cytosol | - | MBHGLPMA_01767 and MBHGLPMA_00905 | -
__Ecoli_panGEMs__FA120ACPHi: Fatty-acyl-ACP hydrolase | Dodecanoyl-ACP (n-C12:0ACP) + H2O → Acyl carrier protein + dodecanoate + hydron | cytosol | - | MBHGLPMA_01044 | -
__Ecoli_panGEMs__EAR181y: Enoyl-[acyl-carrier-protein] reductase (NADPH) (n-C18:1) | Trans-3-cis-11-vacceoyl-[acyl-carrier protein] + hydron + NADPH(4-) → Cis-octadec-11-enoyl-[acyl-carrier protein] (n-C18:1) + NADP(3-) | cytosol | - | MBHGLPMA_02010 | -
__Ecoli_panGEMs__3OAR40: 3-oxoacyl-[acyl-carrier-protein] reductase (n-C4:0) | Acetoacetyl-ACP + hydron + NADPH(4-) ⇌ (3R)-3-Hydroxyacyl-[acyl-carrier protein] + NADP(3-) | cytosol | - | MBHGLPMA_01766 | -
__Ecoli_panGEMs__3HAD40: 3-hydroxyacyl-[acyl-carrier-protein] dehydratase (n-C4:0) | (3R)-3-Hydroxyacyl-[acyl-carrier protein] → But-2-enoyl-[acyl-carrier protein] + H2O | cytosol | - | MBHGLPMA_01615 or MBHGLPMA_03657 | -
__Ecoli_panGEMs__EAR40y: Enoyl-[acyl-carrier-protein] reductase (NADPH) (n-C4:0) | But-2-enoyl-[acyl-carrier protein] + hydron + NADPH(4-) → Butyryl-ACP (n-C4:0ACP) + NADP(3-) | cytosol | - | MBHGLPMA_02010 | -
__Ecoli_panGEMs__3OAS60: 3-oxoacyl-[acyl-carrier-protein] synthase (n-C6:0) | Butyryl-ACP (n-C4:0ACP) + Malonyl-[acyl-carrier protein] + hydron → 3-Oxohexanoyl-[acyl-carrier protein] + Acyl carrier protein + CO2 | cytosol | - | MBHGLPMA_01768 or MBHGLPMA_03080 | -
__Ecoli_panGEMs__EAR40x: Enoyl-[acyl-carrier-protein] reductase (NADH) (n-C4:0) | But-2-enoyl-[acyl-carrier protein] + hydron + NADH(2-) → Butyryl-ACP (n-C4:0ACP) + NAD(1-) | cytosol | - | MBHGLPMA_02010 | -
__Ecoli_panGEMs__EAR180y: Enoyl-[acyl-carrier-protein] reductase (NADPH) (n-C18:0) | Trans-octadec-2-enoyl-[acyl-carrier protein] + hydron + NADPH(4-) → Octadecanoyl-ACP (n-C18:0ACP) + NADP(3-) | cytosol | - | MBHGLPMA_02010 | -
__Ecoli_panGEMs__EAR161y: Enoyl-[acyl-carrier-protein] reductase (NADPH) (n-C16:1) | Trans-3-cis-9-palmitoleoyl-[acyl-carrier protein] + hydron + NADPH(4-) → Cis-hexadec-9-enoyl-[acyl-carrier protein] (n-C16:1) + NADP(3-) | cytosol | - | MBHGLPMA_02010 | -
__Ecoli_panGEMs__EAR100y: Enoyl-[acyl-carrier-protein] reductase (NADPH) (n-C10:0) | Trans-Dec-2-enoyl-[acyl-carrier protein] + hydron + NADPH(4-) → Decanoyl-ACP (n-C10:0ACP) + NADP(3-) | cytosol | - | MBHGLPMA_02010 | -
__Ecoli_panGEMs__FA100ACPHi: Fatty-acyl-ACP hydrolase | Decanoyl-ACP (n-C10:0ACP) + H2O → Acyl carrier protein + decanoate + hydron | cytosol | - | MBHGLPMA_01044 | -
__Ecoli_panGEMs__EAR121x: Enoyl-[acyl-carrier-protein] reductase (NADH) (n-C12:1) | Trans-3-cis-5-dodecenoyl-[acyl-carrier protein] + hydron + NADH(2-) → Cis-dodec-5-enoyl-[acyl-carrier protein] (n-C12:1) + NAD(1-) | cytosol | - | MBHGLPMA_02010 | -
__Ecoli_panGEMs__EAR100x: Enoyl-[acyl-carrier-protein] reductase (NADH) (n-C10:0) | Trans-Dec-2-enoyl-[acyl-carrier protein] + hydron + NADH(2-) → Decanoyl-ACP (n-C10:0ACP) + NAD(1-) | cytosol | - | MBHGLPMA_02010 | -
__Ecoli_panGEMs__EAR120x: Enoyl-[acyl-carrier-protein] reductase (NADH) (n-C12:0) | Trans-Dodec-2-enoyl-[acyl-carrier protein] + hydron + NADH(2-) → Dodecanoyl-ACP (n-C12:0ACP) + NAD(1-) | cytosol | - | MBHGLPMA_02010 | -
__Ecoli_panGEMs__EAR160x: Enoyl-[acyl-carrier-protein] reductase (NADH) (n-C16:0) | Trans-Hexadec-2-enoyl-[acyl-carrier protein] + hydron + NADH(2-) → Palmitoyl-ACP (n-C16:0ACP) + NAD(1-) | cytosol | - | MBHGLPMA_02010 | -
__Ecoli_panGEMs__EAR140y: Enoyl-[acyl-carrier-protein] reductase (NADPH) (n-C14:0) | Trans-Tetradec-2-enoyl-[acyl-carrier protein] + hydron + NADPH(4-) → Myristoyl-ACP (n-C14:0ACP) + NADP(3-) | cytosol | - | MBHGLPMA_02010 | -
__Ecoli_panGEMs__EAR60x: Enoyl-[acyl-carrier-protein] reductase (NADH) (n-C6:0) | Trans-Hex-2-enoyl-[acyl-carrier protein] + hydron + NADH(2-) → Hexanoyl-ACP (n-C6:0ACP) + NAD(1-) | cytosol | - | MBHGLPMA_02010 | -
__Ecoli_panGEMs__EAR80x: Enoyl-[acyl-carrier-protein] reductase (NADH) (n-C8:0) | Trans-Oct-2-enoyl-[acyl-carrier protein] + hydron + NADH(2-) → Octanoyl-ACP (n-C8:0ACP) + NAD(1-) | cytosol | - | MBHGLPMA_02010 | -
GOFUCR: GDP-4-oxo-L-fucose reductase | GDP-4-dehydro-6-deoxy-alpha-D-mannose(2-) + hydron + NADPH(4-) → GDP-beta-L-fucose(2-) + NADP(3-) | cytosol | 1.1.1.271 | GAP | -
MAN1PT2: mannose-1-phosphate guanylyltransferase (GDP) | GDP(3-) + hydron + alpha-D-mannose 1-phosphate(2-) → GDP-alpha-D-mannose(2-) + phosphate | cytosol | 2.7.7.22 | MBHGLPMA_02811 | -
__Ecoli_panGEMs__GMAND: GDP-D-mannose dehydratase | GDP-alpha-D-mannose(2-) → Ecoli_panGEMs__gdpofuc_DUP1 + H2O | cytosol | - | MBHGLPMA_02819 | -
__Ecoli_panGEMs__GDMANE: GDP-4-dehydro-6-deoxy-D-mannose epimerase | Ecoli_panGEMs__gdpofuc_DUP1 → GDP-4-dehydro-6-deoxy-alpha-D-mannose(2-) | cytosol | - | GAP | -
GDPMNP: GDP-mannose phyrophosphatase | GDP-alpha-D-mannose(2-) + H2O → guanosine 5'-monophosphate(2-) + 2 hydron + alpha-D-mannose 1-phosphate(2-) | cytosol | 3.6.1.-, 3.6.1.21 | MBHGLPMA_03217 | -
GDPMNH: GDP-mannose mannosyl hydrolase | GDP-alpha-D-mannose(2-) + H2O → GDP(3-) + hydron + D-mannopyranose | cytosol | - | GAP | -
PAPPT3: phospho-N-acetylmuramoyl-pentapeptide-transferase (meso-2,6-diaminopimelate) | ditrans,polycis-undecaprenyl phosphate(2-) + UDP-N-acetylmuramoyl-L-alanyl-gamma-D-glutamyl-meso-2,6-diaminopimeloyl-D-alanyl-D-alaninate(4-) → undecaprenyldiphospho-N-acetylmuramoyl-L-alanyl-D-gamma-glutamyl-meso-2,6-diaminopimeloyl-D-alanyl-D-alanine(4-) + uridine 5'-monophosphate(2-) | cytosol | 2.7.8.13 | MBHGLPMA_03748 | -
UAGPT3: UDP-N-acetylglucosamine-N-acetylmuramyl-(pentapeptide)pyrophosphoryl-undecaprenol N-acetylglucosamine transferase | UDP-N-acetyl-alpha-D-glucosamine(2-) + undecaprenyldiphospho-N-acetylmuramoyl-L-alanyl-D-gamma-glutamyl-meso-2,6-diaminopimeloyl-D-alanyl-D-alanine(4-) → hydron + undecaprenyldiphospho-N-acetyl-(N-acetylglucosaminyl)muramoyl-L-alanyl-D-gamma-glutamyl-meso-2,6-diaminopimeloyl-D-alanyl-D-alanine(4-) + UDP(3-) | cytosol | 2.4.1.227 | MBHGLPMA_03745 | -
__Ecoli_panGEMs__PUACGAMS: Poly-?-1,6-N-acetyl-D-glucosamine synthase | Poly-?-1,6-N-acetyl-D-glucosamine + UDP(3-) ⇌ UDP-N-acetyl-alpha-D-glucosamine(2-) | cytosol | - | MBHGLPMA_01699 and MBHGLPMA_01700 | -
UAG2E: UDP-N-acetylglucosamine 2-epimerase | UDP-N-acetyl-alpha-D-glucosamine(2-) ⇌ UDP-N-acetyl-alpha-D-mannosamine(2-) | cytosol | 5.1.3.14 | MBHGLPMA_04468 | -
ACGAMT: UDP-N-acetylglucosamine:undecaprenylphosphate N-acetylglucosamine -1-phosphate transferase | UDP-N-acetyl-alpha-D-glucosamine(2-) + ditrans,polycis-undecaprenyl phosphate(2-) → uridine 5'-monophosphate(2-) + N-acetyl-alpha-D-glucosaminyl-1-diphospho-ditrans,polycis-undecaprenol(2-) | cytosol | - | MBHGLPMA_04470 | -
ACMAMUT: UDP-N-acetyl-D-mannosaminuronic acid transferase | UDP-N-acetyl-alpha-D-mannosaminouronate(3-) + N-acetyl-alpha-D-glucosaminyl-1-diphospho-ditrans,polycis-undecaprenol(2-) → hydron + UDP(3-) + beta-D-ManNAcA-(1->4)-alpha-D-GlcNAc-1-diphospho-ditrans,polycis-undecaprenol(3-) | cytosol | 2.4.1.180 | MBHGLPMA_04459 | -
UAMAS: UDP-N-acetylmuramoyl-L-alanine synthetase | L-alanine + ATP(4-) + UDP-N-acetyl-alpha-D-muramate(3-) → ADP(3-) + hydron + phosphate + UDP-N-acetylmuramoyl-L-alaninate(3-) | cytosol | 6.3.2.8 | MBHGLPMA_03744 | -
UAMAGS: UDP-N-acetylmuramoyl-L-alanyl-D-glutamate synthetase | ATP(4-) + D-glutamate(1-) + UDP-N-acetylmuramoyl-L-alaninate(3-) → ADP(3-) + hydron + phosphate + UDP-N-acetyl-alpha-D-muramoyl-L-alanyl-D-glutamate(4-) | cytosol | 6.3.2.9 | MBHGLPMA_03747 | -
UAAGDS: UDP-N-acetylmuramoyl-L-alanyl-D-glutamyl-meso-2,6-diaminopimelate synthetase | meso-2,6-diaminopimelic acid dizwitterion + ATP(4-) + UDP-N-acetyl-alpha-D-muramoyl-L-alanyl-D-glutamate(4-) → ADP(3-) + hydron + phosphate + UDP-N-acetyl-alpha-D-muramoyl-L-alanyl-D-gamma-glutamyl-meso-2,6-diaminoheptanedioate(4-) | cytosol | 6.3.2.13 | MBHGLPMA_03750 | -
FACOAL160t2pp: fatty-acid-CoA ligase (hexadecanoate transport via vectoral Co-A coupling) | ATP(4-) [cytosol] + coenzyme A(4-) [cytosol] + hydron [periplasm] + hexadecanoate [periplasm] → adenosine 5'-monophosphate(2-) [cytosol] + hydron [cytosol] + palmitoyl-CoA(4-) [cytosol] + diphosphate(3-) [cytosol] | several | - | MBHGLPMA_02421 or MBHGLPMA_02517 | -
FACOAE160: fatty-acid-CoA thioesterase (hexadecanoate) | H2O + palmitoyl-CoA(4-) → coenzyme A(4-) + hydron + hexadecanoate | cytosol | 3.1.2.2, 3.1.2.22 | MBHGLPMA_01095 | -
FACOAL180t2pp: fatty-acid-CoA ligase (octadecanoate transport via vectoral Co-A coupling) | ATP(4-) [cytosol] + coenzyme A(4-) [cytosol] + hydron [periplasm] + octadecanoate [periplasm] → adenosine 5'-monophosphate(2-) [cytosol] + hydron [cytosol] + diphosphate(3-) [cytosol] + stearoyl-CoA(4-) [cytosol] | several | - | MBHGLPMA_02421 or MBHGLPMA_02517 | -
FACOAE180: fatty-acid-CoA thioesterase (octadecanoate) | H2O + stearoyl-CoA(4-) → coenzyme A(4-) + hydron + octadecanoate | cytosol | 3.1.2.2 | MBHGLPMA_01095 | -
FACOAL80t2pp: fatty-acid-CoA ligase (octanoate transport via vectoral Co-A coupling) | ATP(4-) [cytosol] + coenzyme A(4-) [cytosol] + hydron [periplasm] + octanoate [periplasm] → adenosine 5'-monophosphate(2-) [cytosol] + hydron [cytosol] + octanoyl-CoA(4-) [cytosol] + diphosphate(3-) [cytosol] | several | - | MBHGLPMA_02517 or MBHGLPMA_02421 | -
FACOAE80: fatty-acid-CoA thioesterase (octanoate) | H2O + octanoyl-CoA(4-) → coenzyme A(4-) + hydron + octanoate | cytosol | - | MBHGLPMA_01095 | -
FACOAL60t2pp: fatty-acid-CoA ligase (hexanoate transport via vectoral Co-A coupling) | ATP(4-) [cytosol] + coenzyme A(4-) [cytosol] + hydron [periplasm] + hexanoate [periplasm] → adenosine 5'-monophosphate(2-) [cytosol] + hydron [cytosol] + hexanoyl-CoA(4-) [cytosol] + diphosphate(3-) [cytosol] | several | - | MBHGLPMA_02517 or MBHGLPMA_02421 | -
FACOAE60: fatty-acid-CoA thioesterase (hexanoate) | H2O + hexanoyl-CoA(4-) → coenzyme A(4-) + hydron + hexanoate | cytosol | - | MBHGLPMA_01095 | -
FACOAL100t2pp: fatty-acid-CoA ligase (decanoate transport via vectoral Co-A coupling) | ATP(4-) [cytosol] + coenzyme A(4-) [cytosol] + decanoate [periplasm] + hydron [periplasm] → adenosine 5'-monophosphate(2-) [cytosol] + decanoyl-CoA(4-) [cytosol] + hydron [cytosol] + diphosphate(3-) [cytosol] | several | - | MBHGLPMA_02517 or MBHGLPMA_02421 | -
FACOAE100: fatty-acid-CoA thioesterase (decanoate) | decanoyl-CoA(4-) + H2O → coenzyme A(4-) + decanoate + hydron | cytosol | 3.1.2.2 | MBHGLPMA_01095 | -
FACOAL120t2pp: fatty-acid-CoA ligase (dodecanoate transport via vectoral Co-A coupling) | ATP(4-) [cytosol] + coenzyme A(4-) [cytosol] + dodecanoate [periplasm] + hydron [periplasm] → adenosine 5'-monophosphate(2-) [cytosol] + lauroyl-CoA(4-) [cytosol] + hydron [cytosol] + diphosphate(3-) [cytosol] | several | - | MBHGLPMA_02421 or MBHGLPMA_02517 | -
FACOAE120: fatty-acid-CoA thioesterase (dodecanoate) | lauroyl-CoA(4-) + H2O → coenzyme A(4-) + dodecanoate + hydron | cytosol | 3.1.2.2 | MBHGLPMA_01095 | -
FACOAL140t2pp: fatty-acid-CoA ligase (tetradecanoate transport via vectoral Co-A coupling) | ATP(4-) [cytosol] + coenzyme A(4-) [cytosol] + hydron [periplasm] + tetradecanoate [periplasm] → adenosine 5'-monophosphate(2-) [cytosol] + hydron [cytosol] + diphosphate(3-) [cytosol] + myristoyl-CoA(4-) [cytosol] | several | - | MBHGLPMA_02421 or MBHGLPMA_02517 | -
FACOAE140: fatty-acid-CoA thioesterase (tetradecanoate) | H2O + myristoyl-CoA(4-) → coenzyme A(4-) + hydron + tetradecanoate | cytosol | 3.1.2.2 | MBHGLPMA_01095 | -
FACOAL181t2pp: fatty-acid-CoA ligase (octadecenoate transport via vectoral Co-A coupling) | ATP(4-) [cytosol] + coenzyme A(4-) [cytosol] + hydron [periplasm] + oleate [periplasm] → adenosine 5'-monophosphate(2-) [cytosol] + hydron [cytosol] + oleoyl-CoA(4-) [cytosol] + diphosphate(3-) [cytosol] | several | - | MBHGLPMA_02517 or MBHGLPMA_02421 | -
FACOAE181: fatty-acid-CoA thioesterase (octadecenoate) | H2O + oleoyl-CoA(4-) → coenzyme A(4-) + hydron + oleate | cytosol | - | MBHGLPMA_01095 | -
FACOAL141t2pp: fatty-acid-CoA ligase (tetradecenoate transport via vectoral Co-A coupling) | ATP(4-) [cytosol] + coenzyme A(4-) [cytosol] + hydron [periplasm] + myristoleate [periplasm] → adenosine 5'-monophosphate(2-) [cytosol] + hydron [cytosol] + diphosphate(3-) [cytosol] + (9Z)-myristoleoyl-CoA(4-) [cytosol] | several | - | MBHGLPMA_02421 or MBHGLPMA_02517 | -
FACOAE141: fatty-acid-CoA thioesterase (tetradecenoate) | H2O + (9Z)-myristoleoyl-CoA(4-) → coenzyme A(4-) + hydron + myristoleate | cytosol | - | MBHGLPMA_01095 | -
FACOAL161t2pp: fatty-acid-CoA ligase (hexadecenoate transport via vectoral Co-A coupling) | ATP(4-) [cytosol] + coenzyme A(4-) [cytosol] + hydron [periplasm] + palmitoleate [periplasm] → adenosine 5'-monophosphate(2-) [cytosol] + hydron [cytosol] + palmitoleoyl-CoA(4-) [cytosol] + diphosphate(3-) [cytosol] | several | - | MBHGLPMA_02517 or MBHGLPMA_02421 | -
FACOAE161: fatty-acid-CoA thioesterase (hexadecenoate) | H2O + palmitoleoyl-CoA(4-) → coenzyme A(4-) + hydron + palmitoleate | cytosol | - | MBHGLPMA_01095 | -
G1PACT: glucosamine-1-phosphate N-acetyltransferase | acetyl-CoA(4-) + alpha-D-glucosamine 1-phosphate(1-) → N-acetyl-alpha-D-glucosamine 1-phosphate(2-) + coenzyme A(4-) + hydron | cytosol | 2.3.1.157, 2.3.1.4 | MBHGLPMA_04525 | -
GF6PTA: glutamine-fructose-6-phosphate transaminase | beta-D-fructofuranose 6-phosphate(2-) + L-glutamine → alpha-D-glucosamine 6-phosphate(1-) + L-glutamate(1-) | cytosol | 2.6.1.16 | MBHGLPMA_04526 | -
ETHAAL: Ethanolamine ammonia-lyase | ethanolaminium(1+) → acetaldehyde + ammonium | cytosol | 4.3.1.7 | MBHGLPMA_03183 and MBHGLPMA_03182 | -
MI1PP: myo-inositol 1-phosphatase | H2O + 1D-myo-inositol 1-phosphate(2-) → myo-inositol + phosphate | cytosol | 3.1.3.25 | MBHGLPMA_03291 | -
UDCPDP: undecaprenyl-diphosphatase | H2O + ditrans,polycis-undecaprenyl diphosphate(3-) → hydron + phosphate + ditrans,polycis-undecaprenyl phosphate(2-) | cytosol | - | MBHGLPMA_01455 or MBHGLPMA_01999 or MBHGLPMA_00676 | -
UDCPDPpp: undecaprenyl-diphosphatase (periplasm) | H2O + ditrans,polycis-undecaprenyl diphosphate(3-) → hydron + phosphate + ditrans,polycis-undecaprenyl phosphate(2-) | periplasm | - | MBHGLPMA_01999 or MBHGLPMA_00676 or MBHGLPMA_01455 | -
KDUI: 5-keto-4-deoxyuronate isomerase | 5-dehydro-4-deoxy-D-glucuronate → 3-deoxy-D-glycero-hexo-2,5-diulosonate | cytosol | - | MBHGLPMA_00898 | -
__Ecoli_panGEMs__XYHDL: ?-D-xyloside xylohydrolase | Isoprimeverose + H2O → D-glucopyranose + D-xylopyranose | cytosol | - | MBHGLPMA_00050 | -
UDPGALM: UDPgalactopyranose mutase | UDP-alpha-D-galactose(2-) → UDP-alpha-D-galactofuranose(2-) | cytosol | 5.4.99.9 | GAP | -